bin25.fa_assembly.RAST.mdl (vicru93/Community-scale-metabolic-modelling-in-AD): genome-scale metabolic model of an organism or community that the file does not name
File bin25.fa_assembly.RAST.mdl.xml in the GitHub repository vicru93/Community-scale-metabolic-modelling-in-AD.

The model has 961 reactions, 917 metabolites and 1305 genes. Metabolites by compartment: cytosol 840, extracellular space 77.
The model file names no subsystems; reactions are grouped by the subsystem or pathway that their identifiers have in BiGG, VMH, KEGG or MetaCyc, so a group may be only a fragment of its pathway.

Subsystems (reactions, genes):
- Reactions with no subsystem: 93, 309
- Glycerophospholipid metabolism: 85, 19
- Exchange and demand reactions: 78, 0
- Purine metabolism: 59, 78
- Pyrimidine metabolism: 52, 75
- Transport: 39, 99
- Fatty acid elongation: 19, 40
- Porphyrin and chlorophyll metabolism: 19, 12
- Cysteine and methionine metabolism: 18, 34
- Arginine and proline metabolism: 17, 25
- Glycine, serine and threonine metabolism: 17, 48
- Nicotinate and nicotinamide metabolism: 15, 24
- Valine, leucine and isoleucine biosynthesis: 15, 22
- Fatty Acid Degradation: 14, 86
- Lysine biosynthesis: 14, 19
- Glycolysis / Gluconeogenesis: 14, 49
- Pantothenate and CoA biosynthesis: 13, 16
- Alanine, aspartate and glutamate metabolism: 13, 51
- Transport, Inner Membrane: 13, 8
- Terpenoid backbone biosynthesis: 12, 18
- Phenylalanine, tyrosine and tryptophan biosynthesis: 12, 22
- Lipopolysaccharide biosynthesis: 12, 2
- Histidine metabolism: 11, 21
- Riboflavin metabolism: 11, 9
- One carbon pool by folate: 11, 15
- Inorganic Ion Transport and Metabolism: 11, 15
- Valine, leucine and isoleucine degradation: 11, 51
- Ubiquinone and other terpenoid-quinone biosynthesis: 11, 4
- Folate biosynthesis: 10, 9
- Transport, extracellular: 10, 5
- Peptidoglycan biosynthesis: 8, 16
- Glyoxylate and dicarboxylate metabolism: 8, 34
- Galactose metabolism: 8, 12
- Pentose phosphate pathway: 8, 16
- Pyruvate metabolism: 8, 17
- Citrate cycle (TCA cycle): 7, 16
- Fatty acid biosynthesis: 7, 38
- Amino sugar and nucleotide sugar metabolism: 7, 15
- Propanoate metabolism: 7, 31
- Murein Recycling: 6, 14
- molybdenum cofactor biosynthesis: 6, 21
- Phenylalanine metabolism: 5, 14
- Vitamin B6 metabolism: 5, 4
- Cofactor and Prosthetic Group Biosynthesis: 5, 0
- Methane metabolism: 4, 10
- Nitrogen metabolism: 4, 6
- Fructose and mannose metabolism: 4, 7
- Glycerolipid metabolism: 4, 10
- superpathway of chorismate metabolism: 4, 1
- Butanoate metabolism: 4, 46
- Alternate Carbon Metabolism: 4, 1
- cyanophycin metabolism: 4, 4
- Transport, Outer Membrane Porin: 4, 0
- Lysine degradation: 3, 5
- Cell Envelope Biosynthesis: 3, 2
- Taurine and hypotaurine metabolism: 3, 6
- Streptomycin biosynthesis: 3, 6
- Carbon fixation in photosynthetic organisms: 3, 10
- D-Glutamine and D-glutamate metabolism: 3, 6
- beta-Alanine metabolism: 3, 6
- Benzoate degradation: 2, 12
- Amino Acid Metabolism: 2, 5
- Pentose and glucuronate interconversions: 2, 4
- Cysteine Metabolism: 2, 6
- Lipoic acid metabolism: 2, 2
- Murein Biosynthesis: 2, 8
- Biotin metabolism: 2, 1
- Citric Acid Cycle: 2, 2
- Fatty acid activation: 2, 33
- Glutathione metabolism: 2, 2
- adenosylcobalamin biosynthesis II (aerobic): 2, 2
- D-Alanine metabolism: 2, 10
- Thiamine metabolism: 2, 4
- Sulfur metabolism: 2, 3
- long-chain fatty acid activation: 2, 33
- Nucleotide Salvage Pathway: 2, 2
- Biosynthesis of siderophore group nonribosomal peptides: 1, 2
- (aminomethyl)phosphonate degradation: 1, 2
- Selenoamino acid metabolism: 1, 4
- poly(ribitol phosphate) wall teichoic acid biosynthesis I (B. subtilis): 1, 2
- L-lysine biosynthesis I: 1, 2
- Teichoic acid biosynthesis: 1, 4
- Peptidoglycan Metabolism: 1, 8
- Purine and Pyrimidine Biosynthesis: 1, 2
- superoxide radicals degradation: 1, 2
- Oxidoreduction of electron transfer metabolites: 1, 28
- rubber biosynthesis: 1, 2
- Lipids: 1, 6
- Starch and sucrose metabolism: 1, 2
- Transport, Vacuolar: 1, 4
- vancomycin resistance I: 1, 2
- ophiobolin F biosynthesis: 1, 4
- enterobacterial common antigen biosynthesis: 1, 2
- Carotenoid biosynthesis: 1, 2
- aerobic respiration I (cytochrome c): 1, 2
- Quinone Biosynthesis: 1, 4
- Selenocompound metabolism: 1, 1
- pyruvate fermentation to hexanol (engineered): 1, 6
- Carbon fixation pathways in prokaryotes: 1, 2
- Nucleotide Metabolism: 1, 2
- 9-decynoate biosynthesis: 1, 2
- Cofactor and Prosthetic Group Metabolism: 1, 2
- sedoheptulose bisphosphate bypass: 1, 4
- pyruvate fermentation to acetate and lactate I: 1, 2
- S-methyl-5'-thioadenosine degradation III: 1, 2
- superpathway of branched chain amino acid biosynthesis: 1, 2
- coenzyme B/coenzyme M regeneration III (coenzyme F420-dependent): 1, 5
- bis(tungstenpterin) cofactor biosynthesis: 1, 4
- ATP biosynthesis: 1, 17
- Oxidative Phosphorylation: 1, 2
- prenylated FMNH2 biosynthesis: 1, 2
- methylerythritol phosphate pathway I: 1, 2
- Entner-Doudoroff pathway III (semi-phosphorylative): 1, 2
- thioredoxin pathway: 1, 10
- thiazole component of thiamine diphosphate biosynthesis I: 1, 8
- Tryptophan metabolism: 1, 0
- Transport, Endoplasmic Reticular: 1, 0
- aminopropanol phosphate biosynthesis II: 1, 0
- Transport, Peroxisomal: 1, 0
- L-lysine degradation VII: 1, 0
- superpathway of (Kdo)2-lipid A biosynthesis: 1, 0
- sporopollenin precursors biosynthesis: 1, 0
- Fatty Acid Metabolism: 1, 0
- Fatty acid synthesis: 1, 0

Biomass reaction GramNegativeBiomass: 0.0121667 DNA + 0.544167 Protein + 0.191167 mRNA + 0.00160004 CoA + 0.00160004 ACP + 0.00160004 NAD + 0.00160004 NADP + 0.00160004 K+ + 0.00160004 Mg + 0.00160004 fe3 + 0.00160004 Ca2+ + 0.00160004 Cl- + 0.00160004 Co2+ + 0.00160004 Cu2+ + 0.00160004 FAD + 0.00160004 Fe2+ + 0.00160004 Mn2+ + 0.00160004 Sulfate + 0.00160004 Zn2+ + 0.00160004 Pyridoxal phosphate + 0.00160004 Riboflavin + 0.00160004 S-Adenosyl-L-methionine + 0.00160004 10-Formyltetrahydrofolate + 0.00160004 Tetrahydrofolate + 0.00160004 5-Methyltetrahydrofolate + 0.00160004 GSH + 0.00160004 Heme + 0.00160004 Siroheme + 0.00160004 Spermidine + 0.00160004 Putrescine + 0.00160004 TPP + 0.00160004 Ubiquinone-8 + 0.00160004 2-Demethylmenaquinone 8 + 0.00160004 Menaquinone 8 + 0.00160004 Calomide + 0.0248035 Stearoylcardiolipin (B. subtilis) + 0.0248035 Phosphatidylglycerol dioctadecanoyl + 0.0248035 phosphatidylethanolamine dioctadecanoyl + 0.0320793 Lauroyl-KDO2-lipid IV(A) + 0.0320793 Bactoprenyl diphosphate + 0.0320793 Peptidoglycan polymer (n subunits) + 40 ATP + 40 H2O => 0.00160004 apo-ACP + 39.9984 Phosphate + 0.00160004 Dimethylbenzimidazole + 0.00160004 Cobinamide + 0.0320793 Peptidoglycan polymer (n-1 subunits) + 40 ADP + 40 H+ + Biomass